1034347.3 (emmamglass/ProbioticsAndWomensHealth): Caprolactam degradation
Organism: Robertmurraya massiliosenegalensis JC6
4 reactions and 8 genes.
The model file names no subsystems; reactions are grouped by the subsystem or pathway that their identifiers have in BiGG, VMH, KEGG or MetaCyc, so a group may be only a fragment of its pathway.
Identifiers like sip:N597_07555 are KEGG genes, often of other species, which seem to stand in for this genome's matching genes.

1. N-cyclohexylformamide hydro-lyase, EC 4.2.1.103
   N-Cyclohexylformamide + H+ ⇌ Cyclohexyl isocyanide + H2O  (cytosol)
   Genes: sip:N597_07555 or laj:A0128_15935 or amyb:BKN51_09825

2. Cyclohexanone,Nadph:Oxygen Oxidoreductase (6-Hydroxylating 1,2-Lactonizing), EC 1.14.13.22
   Cyclohexanone + NADPH + O2 + H+ → 2-Oxepanone + H2O + NADP  (cytosol)
   Genes: trb:HB776_28720

3. epsilon-Caprolactone lactonohydrolase, EC 3.1.1.-, 3.1.1.17
   2-Oxepanone + H2O → 6-Hydroxyhexanoate + H+  (cytosol)
   Genes: lmoi:VV02_16325 or con:TQ29_18790 or pla:Plav_0870 or lmoi:VV02_08280

4. rxn04472, EC 1.14.13.22
   2-Hydroxycyclohexan-1-one + NADPH + O2 + H+ → 1-Oxa-2-oxo-3-hydroxycycloheptane + H2O + NADP  (cytosol)
   Genes: trb:HB776_28720

Genes: sip:N597_07555, laj:A0128_15935, amyb:BKN51_09825, lmoi:VV02_16325, con:TQ29_18790, pla:Plav_0870, lmoi:VV02_08280, trb:HB776_28720